Threonine and Lysine Metabolism in Bacillus subtilis subsp. subtilis str. 168
Subsystem of uh2_transposed_filled_constrained (YahyaFarooqi/AntiGEM), a genome-scale metabolic model of Bacillus subtilis subsp. subtilis str. 168. It holds 9 reactions and 11 genes.
The model file names no subsystems; reactions are grouped by the subsystem or pathway that their identifiers have in BiGG, VMH, KEGG or MetaCyc, so a group may be only a fragment of its pathway.

reaction | equation | compartment | EC | gene rule | PMID
ASPK: Aspartate kinase | L-Aspartate + ATP <=> 4-Phospho-L-aspartate + ADP | cytosol | 2.7.2.4 | dapG [BSU16760] or lysCA [BSU28470] or thrD [BSU03790] | -
ASAD: Aspartate-semialdehyde dehydrogenase | L-Aspartate 4-semialdehyde + Nicotinamide adenine dinucleotide phosphate + Phosphate <=> 4-Phospho-L-aspartate + H+ + Nicotinamide adenine dinucleotide phosphate - reduced | cytosol | 1.2.1.11 | asd [BSU16750] | -
DAPE: Diaminopimelate epimerase | LL-2,6-Diaminoheptanedioate <=> Meso-2,6-Diaminoheptanedioate | cytosol | 5.1.1.7 | dapF [BSU32170] | -
DAPDC: Diaminopimelate decarboxylase | Meso-2,6-Diaminoheptanedioate + H+ => CO2 + L-Lysine | cytosol | 4.1.1.20 | lysA [BSU23380] | -
HSDy: Homoserine dehydrogenase (NADPH) | L-Homoserine + Nicotinamide adenine dinucleotide phosphate <=> L-Aspartate 4-semialdehyde + H+ + Nicotinamide adenine dinucleotide phosphate - reduced | cytosol | 1.1.1.3 | hom [BSU32260] | -
DHDPS: Dihydrodipicolinate synthase | L-Aspartate 4-semialdehyde + Pyruvate => 2,3-Dihydrodipicolinate + 2 H2O + H+ | cytosol | - | dapA [BSU16770] | -
DHDPRy: Dihydrodipicolinate reductase (NADPH) | 2,3-Dihydrodipicolinate + H+ + Nicotinamide adenine dinucleotide phosphate - reduced => Nicotinamide adenine dinucleotide phosphate + 2,3,4,5-Tetrahydrodipicolinate | cytosol | 1.3.1.26 | dapB [BSU22490] | -
HSK: Homoserine kinase | ATP + L-Homoserine => ADP + H+ + O-Phospho-L-homoserine | cytosol | 2.7.1.39 | thrB [BSU32240] | -
THRS: Threonine synthase | H2O + O-Phospho-L-homoserine => Phosphate + L-Threonine | cytosol | 4.2.3.1 | thrC [BSU32250] | -